One subsystem of AGORA2 Escherichia coli DEC9B, a genome-scale metabolic model of Escherichia coli DEC9B, version 2.01: 17 reactions and 25 genes.

reaction | equation | compartment | EC | gene rule | PMID
5aizc decarboxylase | 5-amino-1-(5-phospho-D-ribosyl)imidazole-4-carboxylate + H+ → 5-amino-1-(5-phospho-D-ribosyl)imidazole + CO2 | cytosol | 4.1.1.21 | (BD08_RS21265 and BD08_RS21260) or BD08_RS21265 or BD08_RS21260 | -
5-Hydroxyisourate amidohydrolase | 5-Hydroxyisourate + H2O ⇌ 5-Hydroxy-2-oxo-4-ureido-2,5-dihydro-1H-imidazole-5-carboxylate + H+ | cytosol | - | WP_000126556.1 or BD08_RS18680 | -
Adenosine Deaminase | Adenosine + H2O + H+ → Inosine + Ammonium | cytosol | 3.5.4.4 | BD08_RS15935 or WP_000567490.1 | -
Purine-Nucleoside Phosphorylase (Inosine) | Inosine + phosphate ⇌ Hypoxanthine + alpha-D-Ribose 1-phosphate | cytosol | 2.4.2.1, 2.4.2.15 | BD08_RS00410 or BD08_RS11165 or (WP_000084573.1 or WP_000224877.1) | -
Purine-Nucleoside Phosphorylase (Deoxyinosine) | Deoxyinosine + phosphate ⇌ 2-Deoxy-D-ribose 1-phosphate + Hypoxanthine | cytosol | 2.4.2.1, 2.4.2.4 | BD08_RS00410 or BD08_RS11165 or (WP_000084573.1 or WP_000224877.1) | -
Purine-Nucleoside Phosphorylase (Deoxyadenosine) | 2-deoxyadenosine + phosphate ⇌ 2-Deoxy-D-ribose 1-phosphate + Adenine | cytosol | 2.4.2.1 | BD08_RS00410 or BD08_RS11165 or (WP_000084573.1 or WP_000224877.1) | -
Purine-Nucleoside Phosphorylase (Deoxyguanosine) | Deoxyguanosine + phosphate ⇌ 2-Deoxy-D-ribose 1-phosphate + Guanine | cytosol | 2.4.2.1, 2.4.2.4 | BD08_RS00410 or BD08_RS11165 or (WP_000084573.1 or WP_000224877.1) | -
Guanine Deaminase | Guanine + H2O + H+ → Ammonium + Xanthine | cytosol | 3.5.4.3 | (BD08_RS08345 or WP_001295158.1) or (BD08_RS15935 or WP_000567490.1) | -
Xanthine phosphoribosyltransferase, reversible | Diphosphate + Xanthosine 5-phosphate ⇌ 5-Phospho-alpha-D-ribose 1-diphosphate + Xanthine | cytosol | 2.4.2.22, 2.4.2.8 | BD08_RS23355 or BD08_RS22440 or WP_001291990.1 | -
Xanthine:NAD+ Oxidoreductase | H2O + NAD+ + Xanthine → H+ + NADH + Urate | cytosol | 1.17.1.4 | BD08_RS22390 or (BD08_RS08425 and BD08_RS08420 and BD08_RS08415) | -
Purine-Nucleoside Phosphorylase (Guanosine) | Guanosine + phosphate ⇌ Guanine + alpha-D-Ribose 1-phosphate | cytosol | 2.4.2.1, 2.4.2.15 | BD08_RS00410 or BD08_RS11165 or (WP_000084573.1 or WP_000224877.1) | -
Purine nucleoside:orthophosphate ribosyltransferase | Nebularine + phosphate ⇌ Purine + alpha-D-Ribose 1-phosphate | cytosol | - | WP_000224877.1 or WP_000084573.1 | -
adenosine hydrolase | Adenosine + H2O → Adenine + D-ribose | cytosol | 3.2.2.8 | BD08_RS12730 or BD08_RS00195 | -
allantoinase | Allantoin + H2O → allantoate + H+ | cytosol | 3.5.2.5 | BD08_RS21315 | -
5-Nucleotidase (IMP) | H2O + IMP → Inosine + phosphate | cytosol | 3.1.3.5, 3.1.3.99 | BD08_RS21445 | -
ureidoglycolate dehydrogenase | NAD+ + (-)-Ureidoglycolate → H+ + NADH + Oxalureate | cytosol | 1.1.1.154 | (BD08_RS21290 or WP_000703909.1) or (WP_000703909.1 or BD08_RS21290) | -
(S)-urdglyc[c]:nad[c]P+ oxidoreductase | NADP+ + (-)-Ureidoglycolate ⇌ H+ + NADPH + Oxalureate | cytosol | 1.1.1.154 | (BD08_RS21290 or WP_000703909.1) or (WP_000703909.1 or BD08_RS21290) | -

Subsystem: Purine catabolism